Pinene, camphor and geraniol degradation - Promicromonospora sp. MS192
KEGG pathway proz00907
Organism: Promicromonospora sp. MS192 (Prokaryotes > Bacteria > Actinomycetota > Promicromonospora)
Genes are placed on KEGG's reference pathway by orthology. The organism may not use every step.
Only part of this genome's gene assignments is listed here.
Class: Metabolism > Metabolism of terpenoids and polyketides

Reactions
7-Methyl-3-oxo-6-octenoyl-CoA => 5-Methylhex-4-enoyl-CoA. 7-Methyl-3-oxo-6-octenoyl-CoA + CoA <=> 5-Methylhex-4-enoyl-CoA + Acetyl-CoA (R08091, EC 2.3.1.16). Catalysed by acetyl-CoA acyltransferase: ACO229_04805.
5-Methyl-3-oxo-4-hexenoyl-CoA => 3-Methylcrotonyl-CoA. 5-Methyl-3-oxo-4-hexenoyl-CoA + CoA <=> 3-Methylcrotonyl-CoA + Acetyl-CoA (R08095, EC 2.3.1.16). Catalysed by acetyl-CoA acyltransferase: ACO229_04805.
